Cardiolipin Biosynthesis CL(16:0/16:0/14:0/19:0cycw7) (SMP0672120)

Organism: Escherichia coli O6:H1 (strain CFT073 / ATCC 700928 / UPEC)
Category: Metabolite Pathway / Metabolic
Propagated by homology from SMP0641415

Description:
Phospholipids are membrane components in E. coli. The major phospholipids of E. coli are phosphatidylethanolamine, phosphatidylglycerol, and cardiolipin. All phospholipids contain sn-glycerol-3-phosphate esterified with fatty acids at the sn-1 and sn-2 positions. The reaction starts from a glycerone phosphate (dihydroxyacetone phosphate) produced in glycolysis. The glycerone phosphate is transformed into an sn-glycerol 3-phosphate (glycerol 3 phosphate) by NADPH-driven glycerol-3-phosphate dehydrogenase. sn-Glycerol 3-phosphate is transformed to a 1-acyl-sn-glycerol 3-phosphate (lysophosphatidic acid). This can be achieved by an sn-glycerol-3-phosphate acyltransferase that interacts either with a long-chain acyl-CoA or with an acyl-[acp]. The 1-acyl-sn-glycerol 3-phosphate is transformed into a 1,2-diacyl-sn-glycerol 3-phosphate (phosphatidic acid) through a 1-acylglycerol-3-phosphate O-acyltransferase. This compound is then converted into a CPD-diacylglycerol through a CTP phosphatidate cytididyltransferase. CPD-diacylglycerol can be transformed either into an L-1-phosphatidylserine or an L-1-phosphatidylglycerol-phosphate through a phosphatidylserine synthase or a phosphatidylglycerophosphate synthase, respectively. The L-1-phosphatidylserine transforms into L-1-phosphatidylethanolamine through a phosphatidylserine decarboxylase. On the other hand, L-1-phosphatidylglycerol-phosphate gets transformed into an L-1-phosphatidyl-glycerol through a phosphatidylglycerophosphatase. These 2 products combine to produce a cardiolipin and an ethanolamine. The L-1 phosphatidyl-glycerol can also interact with cardiolipin synthase resulting in a glycerol and a cardiolipin.

References:
PMID 8041620, PMID 9278503, PMID 16738553, PMID 10074094, PMID 6251087, PMID 6997313, PMID 1557036, PMID 2995358, PMID 2002065, PMID 9205837, PMID 3042771, PMID 7610040, PMID 2846511, PMID 8940025, PMID 9097039, PMID 2846510, PMID 8905232